Membrane bioenergetics in an organism or community that the file does not name
Subsystem of SRR9275158.asm1 (Gibbons-Lab/2021_microbiome_course_data), a genome-scale metabolic model of an organism or community that the file does not name. It holds 3 reactions and 3 genes.
The model file names no subsystems; reactions are grouped by the subsystem or pathway that their identifiers have in BiGG, VMH, KEGG or MetaCyc, so a group may be only a fragment of its pathway.

1. Menaquinol oxidase  71 protons
   2 H+ [cytosol] + Menaquinol 7 [cytosol] + 0.5 O2 [cytosol] → H2O [cytosol] + 2 H+ [extracellular space] + Menaquinone 7 [cytosol]
   Genes: k141_98_123

2. FMN reductase  NADPH dependent
   FMN C17H19N4O9P + H+ + NADPH → Flavin mononucleotide reduced C17H21N4O9P + NADP+  (cytosol)
   Genes: k141_57_10

3. Nitrate reductase
   2 H+ [cytosol] + Menaquinol 7 [cytosol] + Nitrate [cytosol] → H2O [cytosol] + 2 H+ [extracellular space] + Menaquinone 7 [cytosol] + Nitrite [cytosol]
   Genes: k141_126_74

Genes: k141_98_123, k141_57_10, k141_126_74